AGORA2 Staphylococcus aureus M0006: Glycolysis/gluconeogenesis
Organism: Staphylococcus aureus M0006
33 reactions and 33 genes.

- H2O + Salicin 6-phosphate -> 2-(Hydroxymethyl)phenol + D-Glucose 6-phosphate in the cytosol. 6-phospho-beta-glucosidase (EC 3.2.1.86), encoded by UEU_RS09225.
- D-Glucose 6-phosphate <-> beta-D-glucose 6-phosphate in the cytosol. alpha-D-Glucose 6-phosphate ketol-isomerase (EC 5.3.1.9), encoded by UEU_RS12635.
- beta-D-glucose 6-phosphate <-> D-Fructose 6-phosphate in the cytosol. beta-D-Glucose 6-phosphate ketol-isomerase (EC 5.3.1.9), encoded by UEU_RS12635.
- ATP + D-Fructose 6-phosphate -> ADP + D-Fructose 1,6-bisphosphate + H+ in the cytosol. Phosphofructokinase (EC 2.7.1.11), encoded by 1158507.3.2518_22.peg.
- D-Fructose 1,6-bisphosphate <-> Dihydroxyacetone phosphate + Glyceraldehyde 3-phosphate in the cytosol. Fructose-Bisphosphate Aldolase (EC 4.1.2.13), encoded by 1158507.3.193_5.peg or 1158507.3.672_4.peg.
- Dihydroxyacetone phosphate <-> Glyceraldehyde 3-phosphate in the cytosol. Triose-Phosphate Isomerase (EC 5.3.1.1), encoded by 1158507.3.1529_45.peg.
- Glyceraldehyde 3-phosphate + NAD+ + phosphate <-> 3-Phospho-D-glyceroyl phosphate + H+ + NADH in the cytosol. Glyceraldehyde-3-Phosphate Dehydrogenase (EC 1.2.1.12, 1.2.1.59), no gene assigned.
- 3-Phospho-D-glyceroyl phosphate + H2O -> 3-Phospho-D-glycerate + H+ + phosphate in the cytosol. Acylphosphatase (EC 3.6.1.7), encoded by UEU_RS15045.
- 3-Phospho-D-glycerate + ATP <-> 3-Phospho-D-glyceroyl phosphate + ADP in the cytosol. Phosphoglycerate Kinase (EC 2.7.2.3), encoded by 1158507.3.1528_30.peg.
- Glyceraldehyde 3-phosphate + NADP+ + phosphate <-> 3-Phospho-D-glyceroyl phosphate + H+ + NADPH in the cytosol. D-Glyceraldehyde-3-phosphate:NADP+ oxidoreductase(phosphorylating) (EC 1.2.1.13, 1.2.1.59), encoded by 1158507.3.2507_15.peg or 1158507.3.7_12.peg.
- D-Glycerate 2-phosphate <-> 3-Phospho-D-glycerate in the cytosol. Phosphoglycerate Mutase (EC 5.4.2.1, 5.4.2.11, 5.4.2.12), encoded by 1158507.3.1530_34.peg or 1158507.3.483_33.peg.
- D-Fructose 1,6-bisphosphate + H2O -> D-Fructose 6-phosphate + phosphate in the cytosol. Fructose-Bisphosphatase (EC 3.1.3.11), encoded by 1158507.3.578_9.peg.
- D-Glucose 6-phosphate <-> D-Fructose 6-phosphate in the cytosol. Glucose-6-Phosphate Isomerase (EC 5.3.1.9), encoded by 1158507.3.1680_27.peg.
- D-Glucose 1-phosphate <-> D-Glucose 6-phosphate in the cytosol. Phosphoglucomutase (EC 5.4.2.2, 5.4.2.5, 5.4.2.8), no gene assigned.
- H2O + Salicin 6-phosphate -> 2-(Hydroxymethyl)phenol + beta-D-glucose 6-phosphate in the cytosol. Salicin 6 phosphate glucohydrolase (EC 3.2.1.86), encoded by UEU_RS09225.
- Arbutin 6-phosphate + H2O -> D-Glucose 6-phosphate + Hydroquinone in the cytosol. Arbutin 6-phosphate glucohydrolase (EC 3.2.1.86), encoded by UEU_RS09225.
- Arbutin 6-phosphate + H2O -> beta-D-glucose 6-phosphate + Hydroquinone in the cytosol. Arbutin 6-phosphate glucohydrolase (EC 3.2.1.86), encoded by UEU_RS09225.
- Ethanol + NAD+ <-> Acetaldehyde + H+ + NADH in the cytosol. alcohol dehydrogenase (ethanol) (EC 1.1.1.1, 1.1.1.71), encoded by UEU_RS11055 or UEU_RS08645.
- Acetaldehyde + H2O + NAD+ -> Acetate + 2 H+ + NADH in the cytosol. Aldehyde Dehydrogenase (Acetaldehyde, NAD) (EC 1.2.1.3, 1.2.1.5), encoded by UEU_RS04210 or UEU_RS05095.
- Acetate + ATP + CoA -> Acetyl-CoA + AMP + Diphosphate in the cytosol. Acetyl Coenzyme A Synthetase (EC 6.2.1.1), encoded by UEU_RS16895.
- S-Acetyldihydrolipoamide + CoA <-> Acetyl-CoA + dihydrolipoamide in the cytosol. pyruvate dehydrogenase (dihydrolipoamide) reversible (EC 2.3.1.12), encoded by UEU_RS13280.
- dihydrolipoamide + NAD+ -> H+ + lipoamide + NADH in the cytosol. pyruvate dehydrogenase (dihydrolipoamide dehydrogenase) (EC 1.8.1.4), encoded by UEU_RS15860 or UEU_RS13285 or UEU_RS11000.
- Acetaldehyde + Thiamine diphosphate <-> Hydroxy ethyl Thiamin diphosphate in the cytosol. Thiamin diphosphate carboxylase, encoded by UEU_RS08840.
- D-Glyceraldehyde + H2O + NAD+ -> D-glycerate + 2 H+ + NADH in the cytosol. aldehyde dehydrogenase D glyceraldehyde NAD, encoded by UEU_RS04210 or UEU_RS05095.
- 6-Phospho-beta-D-glucosyl-(1,4)-D-glucose + H2O -> D-Glucose 6-phosphate + D-glucose in the cytosol. 6-phospho-beta-glucosidase (EC 3.2.1.86), encoded by UEU_RS09225.
- beta D-glucose <-> D-glucose in the cytosol. aldose 1-epimerase (glucose), reversible (EC 5.1.3.3), encoded by UEU_RS06155.
- ATP + D-glucose -> ADP + D-Glucose 6-phosphate + H+ in the cytosol. Hexokinase (D-Glucose:ATP) (EC 2.7.1.1, 2.7.1.2), encoded by UEU_RS16000.
- D-Glycerate 2-phosphate <-> H2O + Phosphoenolpyruvate in the cytosol. Enolase (EC 4.2.1.11), encoded by 1158507.3.1531_3.peg.
- ADP + H+ + Phosphoenolpyruvate -> ATP + Pyruvate in the cytosol. Pyruvate Kinase (EC 2.7.1.40), encoded by 1158507.3.2517_36.peg.
- L-lactate + NAD+ <-> H+ + NADH + Pyruvate in the cytosol. L-Lactate Dehydrogenase (EC 1.1.1.27), encoded by UEU_RS07440 or UEU_RS09100.
- ATP + D-Fructose 1-phosphate -> ADP + D-Fructose 1,6-bisphosphate + H+ in the cytosol. fructose-1-phosphate kinase (EC 2.7.1.56), encoded by UEU_RS05465 and UEU_RS11515.
- ATP + beta D-glucose -> ADP + beta-D-glucose 6-phosphate + H+ in the cytosol. ATPD-glucose 6-phosphotransferase (EC 2.7.1.1), encoded by UEU_RS16000.
- ATP + D-Tagatose 6-phosphate -> ADP + H+ + D-Tagatose 1,6-biphosphate in the cytosol. Phosphofructokinase (EC 2.7.1.11), encoded by (UEU_RS11515 and UEU_RS05465) or UEU_RS16725.